One subsystem of Pseudomonas_E_iridis_S37_bc32_testmultiplegenomes (TheMEMOLab/SalmonMicrobialGenomeAtlas_SMGA), a genome-scale metabolic model of an organism or community that the file does not name: 7 reactions and 14 genes.

1. 4-hydroxybenzoate,NADH:oxygen oxidoreductase (3-hydroxylating), EC 1.14.13.2, 1.14.13.33
   4-hydroxybenzoate + H+ + NADPH + O2 => Protocatechuate + H2O + NADP+  (cytosol)
   Genes: Pseudomonas_E_iridis_S37_bc32__testmultiplegenomes.RAST.CDS.467

2. protocatechuate 3,4-dioxygenase
   Protocatechuate + O2 => 3-Carboxy-cis,cis-muconate + 2 H+  (cytosol)
   Genes: Pseudomonas_E_iridis_S37_bc32__testmultiplegenomes.RAST.CDS.3630 or Pseudomonas_E_iridis_S37_bc32__testmultiplegenomes.RAST.CDS.3631

3. 2-Carboxy-2,5-dihydro-5-oxofuran-2-acetate lyase (decyclizing)
   2-Carboxy-2,5-dihydro-5-oxofuran-2-acetate <=> 3-Carboxy-cis,cis-muconate + H+  (cytosol)
   Genes: Pseudomonas_E_iridis_S37_bc32__testmultiplegenomes.RAST.CDS.3628

4. 4-carboxymuconolactone decarboxylase, EC 4.1.1.44
   2-Carboxy-2,5-dihydro-5-oxofuran-2-acetate + H+ => 5-Oxo-4,5-dihydrofuran-2-acetate + CO2  (cytosol)
   Genes: Pseudomonas_E_iridis_S37_bc32__testmultiplegenomes.RAST.CDS.4091 or Pseudomonas_E_iridis_S37_bc32__testmultiplegenomes.RAST.CDS.1671 or Pseudomonas_E_iridis_S37_bc32__testmultiplegenomes.RAST.CDS.3626

5. 3-oxoadipate enol-lactone hydrolase, EC 3.1.1.24
   5-Oxo-4,5-dihydrofuran-2-acetate + H2O => 3-Oxoadipate + H+  (cytosol)
   Genes: Pseudomonas_E_iridis_S37_bc32__testmultiplegenomes.RAST.CDS.3627 or Pseudomonas_E_iridis_S37_bc32__testmultiplegenomes.RAST.CDS.1038

6. 3-oxoadipate CoA-transferase, EC 2.8.3.6
   3-Oxoadipate + Succinyl-CoA => 3-Oxoadipyl-CoA + Succinate  (cytosol)
   Genes: Pseudomonas_E_iridis_S37_bc32__testmultiplegenomes.RAST.CDS.2678 or Pseudomonas_E_iridis_S37_bc32__testmultiplegenomes.RAST.CDS.2677 or Pseudomonas_E_iridis_S37_bc32__testmultiplegenomes.RAST.CDS.3634 or Pseudomonas_E_iridis_S37_bc32__testmultiplegenomes.RAST.CDS.3633

7. 3-oxoadipyl-CoA thiolase, EC 2.3.1.16, 2.3.1.174
   CoA + 3-Oxoadipyl-CoA => Acetyl-CoA + Succinyl-CoA  (cytosol)
   Genes: Pseudomonas_E_iridis_S37_bc32__testmultiplegenomes.RAST.CDS.3632

Subsystem: Benzoate degradation